# Base excision repair - Corynebacterium pseudotuberculosis 42/02-A
KEGG pathway cos03410
Organism: Corynebacterium pseudotuberculosis 42/02-A (Prokaryotes > Bacteria > Actinomycetota > Corynebacterium)
Derived from the reference map by orthology, which does not show that the pathway is active here.
Class: Genetic Information Processing > Replication and repair

[Genes]
* nth (Cp4202_0205): Endonuclease III [K10773; EC 3.2.2.-, 4.2.99.18]
* ung (Cp4202_0907): Uracil-DNA glycosylase [K03648; EC 3.2.2.27]
* mutY (Cp4202_1759): A/G-specific DNA glycosylase [K03575; EC 3.2.2.31]
* mutM1 (Cp4202_1323): Formamidopyrimidine-DNA glycosylase [K10563; EC 3.2.2.23, 4.2.99.18]
* mutM2 (Cp4202_2036): Formamidopyrimidine-DNA glycosylase [K10563; EC 3.2.2.23, 4.2.99.18]
* nei (Cp4202_0630): DNA glycosylase [K05522; EC 3.2.2.-, 4.2.99.18]
* tagA (Cp4202_0085): DNA-3-methyladenine glycosylase 1 [K01246; EC 3.2.2.20]
* mug (Cp4202_0629): G/U mismatch-specific DNA glycosylase [K03649; EC 3.2.2.28]
* Cp4202_0454: Endonuclease/Exonuclease/phosphatase family [K01142; EC 3.1.11.2]
* xthA (Cp4202_1815): Exodeoxyribonuclease III [K01142; EC 3.1.11.2]
* polA (Cp4202_0920): DNA polymerase I [K02335; EC 2.7.7.7]
* ligA (Cp4202_0859): NAD-dependent DNA ligase LigA [K01972; EC 6.5.1.2]
